One subsystem of E. coli iJR904 (bioasp/meneco-pp), a genome-scale metabolic model of an organism or community that the file does not name: 5 reactions.
The model file names no subsystems; reactions are grouped by the subsystem or pathway that their identifiers have in BiGG, VMH, KEGG or MetaCyc, so a group may be only a fragment of its pathway.

- ala-L <-> ala-D in the cytosol. Alanine racemase (EC 5.1.1.1), no gene assigned.
- ala-D + FAD + H2O -> Pyruvate + FADH2 + Ammonium in the cytosol. D-Amino acid dehydrogenase (EC 1.4.99.1), no gene assigned.
- 2-Oxoglutarate + ala-L <-> Pyruvate + glu-L in the cytosol. L-alanine transaminase (EC 2.6.1.2), no gene assigned.
- asp-L + ATP C10H12N5O13P3 + gln-L + H2O -> H+ + glu-L + Diphosphate + asn-L + AMP C10H12N5O7P in the cytosol. Asparagine synthase (glutamine-hydrolysing) (EC 6.3.5.4), no gene assigned.
- asp-L -> Ammonium + Fumarate in the cytosol. L-aspartase (EC 4.3.1.1), no gene assigned.

Subsystem: Alanine and Aspartate Metabolism